One subsystem of GCA_013393365.1 (dienerlab/2026_strain_course), a genome-scale metabolic model of an organism or community that the file does not name: 9 reactions and 1 gene.

1. (3R)-3-Hydroxyacyl-CoA:NADP+ oxidoreductase, EC 1.1.1.36
   NADP + (R)-3-Hydroxyacyl-CoA ⇌ H+ + NADPH + 3-Oxoacyl-CoA  (cytosol)
   Genes: AP022321_1_221

2. 3_Hydroxybutyryl_CoA_reductase, EC 1.1.1.36
   NAD + M_3_Hydroxybutyryl_CoA ⇌ 2 H+ + NADH + Acetoacetyl-CoA  (cytosol)
   Genes: AP022321_1_221

3. (R)-3-Hydroxybutanoyl-CoA:NADP+ oxidoreductase, EC 1.1.1.36
   H+ + NADPH + Acetoacetyl-CoA → NADP + (R)-3-Hydroxybutanoyl-CoA  (cytosol)
   Genes: AP022321_1_221

4. (S)-3-Hydroxybutanoyl-CoA:NADP+ oxidoreductase, EC 1.1.1.36
   2 H+ + NADPH + Acetoacetyl-CoA → NADP + 3-Hydroxybutanoyl-CoA  (cytosol)
   Genes: AP022321_1_221

5. (3R)-3-Hydroxyacyl-CoA:NADP+ oxidoreductase, EC 1.1.1.36
   H+ + NADPH + 3-Oxodecanoyl-CoA ⇌ NADP + (R)-Hydroxydecanoyl-CoA  (cytosol)
   Genes: AP022321_1_221

6. (R)-Hydroxyacyl-CoA:NADP oxidoreductase, EC 1.1.1.36
   H+ + NADPH + 3-Oxododecanoyl-CoA ⇌ NADP + (R)-3-Hydroxydodecanoyl-CoA  (cytosol)
   Genes: AP022321_1_221

7. (3R)-3-Hydroxyacyl-CoA:NADP+ oxidoreductase, EC 1.1.1.36
   H+ + NADPH + 3-Oxotetradecanoyl-CoA ⇌ NADP + (R)-3-hydroxytetradecanoyl-coa  (cytosol)
   Genes: AP022321_1_221

8. (3R)-3-Hydroxyacyl-CoA:NADP+ oxidoreductase, EC 1.1.1.36
   H+ + NADPH + 3-Oxohexanoyl-CoA ⇌ NADP + (R)-Hydroxyhexanoyl-CoA  (cytosol)
   Genes: AP022321_1_221

9. (3R)-3-Hydroxyacyl-CoA:NADP+ oxidoreductase, EC 1.1.1.36
   H+ + NADPH + 3-Oxooctanoyl-CoA ⇌ NADP + (R)-Hydroxyoctanoyl-CoA  (cytosol)
   Genes: AP022321_1_221

Subsystem: 4-oxopentanoate degradation